Cofactor and Prosthetic Group Metabolism in an organism or community that the file does not name
Subsystem of P2_B6 (Mvgnu/glyclact), a genome-scale metabolic model of an organism or community that the file does not name. It holds 10 reactions and 10 genes.
The model file names no subsystems; reactions are grouped by the subsystem or pathway that their identifiers have in BiGG, VMH, KEGG or MetaCyc, so a group may be only a fragment of its pathway.

- ATP + GTP → AMP + Guanosine 3'-diphosphate 5'-triphosphate + H+ in the cytosol. ATP:GTP 3'-diphosphotransferase (EC 2.7.6.5), encoded by PPNIJLAK_02619. Rhea 22088, 22089; KEGG R00429; MetaNetX MNXR100457.
- 6-hydroxymethyl dihydropterin + ATP → 6-hydroxymethyl-dihydropterin pyrophosphate + AMP + H+ in the cytosol. 6-hydroxymethyl-dihydropterin pyrophosphokinase, no gene assigned.
- Nicotinate D-ribonucleoside + Phosphate ⇌ Nicotinate + Alpha-D-Ribose 1-phosphate + H+ in the cytosol. Nucleotide phosphatase, no gene assigned.
- Fe2+ + Staphyloferrin A ⇌ Iron bound extracellular staphyloferrin A in the extracellular space. Staphyloferrin A Mediated Iron Acquisition, encoded by PPNIJLAK_03583.
- Fe2+ + Staphyloferrin B ⇌ Iron bound extracellular staphyloferrin B in the extracellular space. Staphyloferrin B Mediated Iron Acquisition, encoded by PPNIJLAK_03583.
- Hydrogen peroxide + Reduced thioredoxin → 2 H2O + Oxidized thioredoxin in the cytosol. Hydrogen peroxide reductase (thioredoxin) (EC 1.11.1.15, 1.11.1.16), encoded by PPNIJLAK_01820 or PPNIJLAK_02556 or PPNIJLAK_02889 or PPNIJLAK_03579 or (PPNIJLAK_00254 and PPNIJLAK_01213) or (PPNIJLAK_00254 and PPNIJLAK_03579) or (PPNIJLAK_01213 and PPNIJLAK_03694) or (PPNIJLAK_03579 and PPNIJLAK_03694). MetaNetX MNXR104815.
- ATP + L-Cysteine + 1-deoxy-D-xylulose 5-phosphate + L-Tyrosine → 4-Hydroxy-benzyl alcohol + 4-Methyl-5-(2-phosphoethyl)-thiazole + L-Alanine + AMP + CO2 + H2O + Diphosphate + H+ in the cytosol. Thiazole phosphate synthesis, no gene assigned.
- GcvH N6-(lipoyl)lysine + Glycine + H+ → CO2 + S-Aminomethyldihydrolipoylprotein (gcvH) in the cytosol. Glycine-cleavage complex, encoded by PPNIJLAK_01582.
- S-Aminomethyldihydrolipoylprotein (gcvH) + 5,6,7,8-Tetrahydrofolate → Dihydrolipolprotein (gcvH) + 5,10-Methylenetetrahydrofolate + Ammonium in the cytosol. Glycine cleavage complex, encoded by PPNIJLAK_01582.
- Dihydrolipolprotein (gcvH) + NAD+ ⇌ GcvH N6-(lipoyl)lysine + H+ + NADH in the cytosol. Glycine-cleavage complex, encoded by PPNIJLAK_01582.